SRR9206088.asm1 (Gibbons-Lab/2021_microbiome_course_data): genome-scale metabolic model of an organism or community that the file does not name
File SRR9206088.asm1.xml.gz in the GitHub repository Gibbons-Lab/2021_microbiome_course_data.
Description: This model was built with CarveMe version 1.5.1

The model has 2008 reactions, 1243 metabolites and 519 genes. Metabolites by compartment: cytosol 826, periplasm 215, extracellular space 202.
The model file names no subsystems; reactions are grouped by the subsystem or pathway that their identifiers have in BiGG, VMH, KEGG or MetaCyc, so a group may be only a fragment of its pathway.

Subsystems (reactions, genes):
- Exchange and demand reactions: 195, 0
- Transport, Inner Membrane: 159, 48
- Transport: 106, 55
- Nucleotide Salvage Pathway: 102, 45
- Glycerophospholipid metabolism: 94, 12
- Alternate Carbon Metabolism: 90, 75
- Cofactor and Prosthetic Group Biosynthesis: 86, 75
- PHAs Metabolism: 71, 3
- Transport, Outer Membrane Porin: 67, 2
- Inorganic Ion Transport and Metabolism: 51, 35
- Cell Envelope Biosynthesis: 46, 28
- Nucleotide Metabolism: 46, 18
- Transport, extracellular: 35, 20
- Amino Acid Metabolism: 31, 20
- Glycolysis / Gluconeogenesis: 29, 36
- Purine and Pyrimidine Biosynthesis: 28, 28
- Reactions with no subsystem: 27, 21
- Arginine and proline metabolism: 26, 21
- Transport, Outer Membrane: 24, 7
- Murein Recycling: 23, 10
- Methionine Metabolism: 23, 12
- Oxidative Phosphorylation: 22, 26
- Histidine metabolism: 21, 15
- Pyruvate metabolism: 21, 24
- Valine, leucine, and isoleucine metabolism: 20, 15
- Pyrimidine metabolism: 18, 5
- Tyrosine, Tryptophan, and Phenylalanine Metabolism: 18, 16
- Butanoate metabolism: 17, 12
- Folate Metabolism: 16, 15
- Transport, solvent extrusion: 16, 7
- Threonine and Lysine Metabolism: 16, 21
- Fatty Acid Metabolism: 16, 6
- Cysteine Metabolism: 15, 15
- Cofactor and Prosthetic Group Metabolism: 15, 19
- Glycine and Serine Metabolism: 14, 15
- Membrane Lipid Metabolism: 13, 9
- Amino acids and related molecules: 13, 12
- Citric Acid Cycle: 12, 12
- Pentose phosphate pathway: 12, 10
- Xenobiotic tolerance: 11, 3
- Nucleotides and nucleic acids: 10, 6
- ATP-driven transport: 10, 4
- Starch and sucrose metabolism: 10, 11
- Alanine and Aspartate Metabolism: 9, 10
- Central Metabolism: 8, 12
- Purine metabolism: 8, 5
- Polyprenyl Metabolism: 8, 4
- Glutamate metabolism: 8, 10
- Murein Biosynthesis: 8, 5
- Metabolite Repair: 8, 1
- Lysine biosynthesis: 7, 6
- Glycine, serine and threonine metabolism: 7, 9
- Lipid Metabolism: 7, 4
- Aromatic Compound degradation: 6, 2
- Folate biosynthesis: 6, 3
- NAD Metabolism: 6, 6
- Valine, leucine and isoleucine degradation: 6, 3
- Iron uptake and metabolism: 6, 4
- Lipids: 5, 6
- Fatty Acid Degradation: 5, 6
- Nucleotides: 5, 2
- Nitrogen metabolism: 5, 4
- Methylglyoxal Metabolism: 5, 7
- Fructose and mannose metabolism: 5, 4
- Fatty acid activation: 5, 5
- Carbohydrates and related molecules: 5, 4
- Anaplerotic Reactions: 5, 5
- Pentose and glucuronate interconversions: 4, 2
- Propanoate metabolism: 4, 2
- Selenoamino acid metabolism: 4, 3
- Transport, ABC system: 4, 5
- Alginate biosynthesis: 4, 2
- Pyrimidine catabolism: 4, 2
- Heavy Metal Tolerance: 4, 2
- Redox Metabolism: 4, 4
- Galactose metabolism: 4, 3
- Glyoxylate and dicarboxylate metabolism: 4, 4
- Fatty acid synthesis: 4, 6
- Terpenoid backbone biosynthesis: 4, 3
- Xylan Metabolism: 4, 2
- Carbohydrate Metabolism: 3, 2
- Amino acid metabolism: Valine, Leucine and Isoleucine biosynthesis: 3, 2
- Riboflavin metabolism: 3, 4
- Energy Production and Conversion: 3, 3
- Purine metabolism (De novo): 3, 4
- Phenylalanine, tyrosine and tryptophan biosynthesis: 3, 2
- Secondary transporters: 3, 3
- Alternate Carbon and Nitrogen source, D Amino acids Metabolism: 3, 1
- One carbon pool by folate: 3, 5
- Stickland Reaction: 3, 2
- Channel-type facilitator: 3, 6
- Cell Wall/Membrane/Envelope Metabolism: 3, 3
- TCA cycle: 3, 5
- Pantothenate and CoA biosynthesis: 2, 2
- Sulfur metabolism: 2, 1
- Nicotinate and nicotinamide metabolism: 2, 1
- ROS Detoxification: 2, 3
- Energy Metabolism: 2, 3
- Glucan Metabolism: 2, 2
- Mannan Metabolism: 2, 1
- Biomass and maintenance functions: 2, 2
- Gluconeogenesis: 2, 1
- Vitamins and Cofactor Biosynthesis: 2, 1
- Aminosugar metabolism: 2, 3
- Alternate Carbon: 1, 1
- Alanine, aspartate and glutamate metabolism: 1, 0
- Urea cycle and metabolism of amino groups: 1, 0
- PHB byosynthesis: 1, 1
- Aminosugars metabolism: 1, 0
- Alternate Carbon, Butanediol Metabolism: 1, 1
- Amino acid metabolism: Cysteine and Methionine metabolism: 1, 1
- IMP Biosynthesis: 1, 2
- Glycerolipid metabolism: 1, 3
- Ubiquinone Biosynthesis: 1, 1
- Cofactor and Prosthetic Group Biosynthesis, Pantothenate and CoA Biosynthesis: 1, 1
- Urea cycle/amino group metabolism: 1, 1
- Cell Envelope Biosynthesis, Cellulose Metabolism: 1, 1
- Other Amino Acid Metabolism: 1, 2
- Other function: 1, 1
- Membrane bioenergetics: 1, 2
- Pyrimidine metabolism (De novo): 1, 0
- Cholesterol metabolism: 1, 3
- Alternate Carbon, Ascorbate and Aldarate Metabolism: 1, 0
- Putative Transporters: 1, 1
- Glyoxylate Metabolism: 1, 1
- Photorespiration/Glyoxylate Degredation: 1, 1
- Glutathione metabolism: 1, 2
- Teichoic acid biosynthesis: 1, 1
- Sulfite metabolism: 1, 0
- Transport of unknown mechanism: 1, 0
- Citrate cycle (TCA cycle): 1, 1
- Fatty acid elongation: 1, 5
- Laminarine Metabolism: 1, 2
- Lysine metabolism: 1, 1
- Cofactor and Prosthetic Group Biosynthesis, Terpenoid backbone biosynthesis: 1, 1
- Inositol phosphate metabolism: 1, 0
- Cofactor biosynthesis: Folate biosynthesis: 1, 2
- beta-Alanine metabolism: 1, 3
- Other: 1, 0
- Nitrite metabolism: 1, 1
- Ubiquinone and other terpenoid-quinone biosynthesis: 1, 0
- Vitamin B6 metabolism: 1, 0
- Aromatic Compounds Degradation, Phenylacetyl CoA Catabolom: 1, 0
- CoA Biosynthesis: 1, 1
- Translation: 1, 1
- PEP-dependent transporter: 1, 1
- Glycogen and sucrose metabolism: 1, 1
- Thiamine metabolism: 1, 0
- Tryptophan metabolism: 1, 2
- Peptidoglycan Metabolism: 1, 1
- Coenzymes and prosthetic groups: 1, 0

Biomass reaction Biomass reaction: 0.000223 10-Formyltetrahydrofolate + 0.513689 L-Alanine + 0.000223 S-Adenosyl-L-methionine + 0.295792 L-Arginine + 0.241055 L-Asparagine + 0.241055 L-Aspartate + 54.1248 ATP + 0.005205 Calcium + 0.005205 Chloride + 0.000576 Coenzyme A + 0.0001 Co2+ + 0.133508 CTP + 0.000709 Copper + 0.09158 L-Cysteine + 0.026166 DATP + 0.027017 DCTP + 0.027017 DGTP + 0.026166 DTTP + 0.000223 Flavin adenine dinucleotide oxidized + 0.006715 Fe2+ + 0.007808 Iron (Fe3+) + 0.26316 L-Glutamine + 0.26316 L-Glutamate + 0.612638 Glycine + 0.215096 GTP + 48.6015 H2O + 0.094738 L-Histidine + 0.290529 L-Isoleucine + 0.195193 Potassium + 0.450531 L-Leucine + 0.343161 L-Lysine + 0.153686 L-Methionine + 0.008675 Magnesium + 0.000223 5,10-Methylenetetrahydrofolate + 0.000691 Manganese + 0.0001 Menaquinol 8 + 0.001831 Nicotinamide adenine dinucleotide + 0.000447 Nicotinamide adenine dinucleotide phosphate + 0.185265 L-Phenylalanine + 0.221055 L-Proline + 0.000223 Pyridoxal 5'-phosphate + 0.000223 Riboflavin C17H20N4O6 + 0.215792 L-Serine + 0.004338 Sulfate + 0.000223 5,6,7,8-Tetrahydrofolate + 0.000223 Thiamine diphosphate + 0.253687 L-Threonine + 0.056843 L-Tryptophan + 0.137896 L-Tyrosine + 0.1 Undecaprenyl-diphospho-N-acetylmuramoyl-(N-acetylglucosamine)-L-ala-D-glu-meso-2,6-diaminopimeloyl-D-ala-D-ala + 0.144104 UTP + 0.423162 L-Valine + 0.000341 Zinc => 53.95 ADP + 53.95 H+ + 53.9457 Phosphate + 0.773903 Diphosphate